908337.3 (emmamglass/ProbioticsAndWomensHealth): Purine metabolism
Organism: Eremococcus coleocola ACS-139-V-Col8
73 reactions and 77 genes.
The model file names no subsystems; reactions are grouped by the subsystem or pathway that their identifiers have in BiGG, VMH, KEGG or MetaCyc, so a group may be only a fragment of its pathway.
Identifiers like aba:Acid345_2395 are KEGG genes, often of other species, which seem to stand in for this genome's matching genes.

- ATP → cAMP + PPi + H+ in the cytosol. Adenylate Cyclase, Nucleus (EC 4.6.1.1), encoded by aba:Acid345_2395 or lfs:HFV01_24045 or bof:FQV39_14950 or ter:Tery_3412 or mtun:MTUNDRAET4_3141 or hyj:FHG12_00120.
- H2O + cAMP → AMP + H+ in the cytosol. Adenosine 3',5'-Phosphate 5'-Nucleotidohydrolase, Nucleus (EC 3.1.4.17, 3.1.4.53), encoded by abae:CL176_00450 or blep:AL038_07120 or efu:HMPREF0351_13003 or pfib:PI93_016230.
- GTP → cGMP + PPi + H+ in the cytosol. Guanylate Cyclase, Nucleus (EC 4.6.1.1, 4.6.1.2), encoded by aba:Acid345_2395 or lfs:HFV01_24045 or bof:FQV39_14950 or ter:Tery_3412 or mtun:MTUNDRAET4_3141 or hyj:FHG12_00120.
- ATP + GTP ⇌ Guanosine 5'-triphosphate,3'-diphosphate + AMP + 2 H+ in the cytosol. Gtp Diphosphokinase (EC 2.7.6.5), encoded by adc:FOC79_02520 or lfm:LF20184_10885 or adc:FOC79_00545.
- H2O + Guanosine 5'-triphosphate,3'-diphosphate → Guanosine 3',5'-bis(diphosphate) + Phosphate + H+ in the cytosol. Guanosine-5'-Triphosphate,3'-Diphosphate Pyrophosphatase (EC 3.6.1.11, 3.6.1.40), encoded by abae:CL176_10840 or tid:Thein_0147.
- H2O + Guanosine 3',5'-bis(diphosphate) → PPi + GDP in the cytosol. Guanosine-3',5'-bis(diphosphate) 3'-pyrophosphohydrolase (EC 3.1.7.2), encoded by adc:FOC79_00545.
- H2O + ATP → ADP + Phosphate + H+ in the cytosol. 3.6.4.9-RXN (EC 3.6.1.15, 3.6.1.3, 3.6.1.5), encoded by aasc:A4S02_07745 or caw:Q783_11920 or cbv:U729_1694 or bfx:BC359_08535 or stf:Ssal_02073 or apr:Apre_0561 or echi:FKX85_07200 or efs:EFS1_0239 or saf:SULAZ_1426.
- H2O + AMP ⇌ alpha-D-Ribose 5-phosphate + Adenine in the cytosol. Amp Phosphoribohydrolase (EC 3.2.2.4), encoded by mann:GM695_05425.
- Adenosine + Phosphate ⇌ Adenine + Ribose 1-phosphate in the cytosol. Purine Nucleoside Phosphorylase (EC 2.4.2.1), encoded by adc:FOC79_00665 or adc:FOC79_09255.
- Adenine + deoxyribose-1-phosphate → Deoxyadenosine + Phosphate in the cytosol. Deoxyadenosine:orthophosphate ribosyltransferase (EC 2.4.2.1), encoded by adc:FOC79_00665 or adc:FOC79_09255.
- ATP + Deoxyadenosine ⇌ ADP + H+ + dAMP in the cytosol. ATP:deoxyadenosine 5'-phosphotransferase (EC 2.7.1.76), encoded by law:LACWKB8_1816 or lcr:LCRIS_01990.
- dAMP + H2O → Phosphate + Deoxyadenosine in the cytosol. 2'-Deoxyadenosine 5'-monophosphate phosphohydrolase (EC 3.1.3.5), encoded by pdh:B9T62_01610 or acel:acsn021_11280 or bana:BARAN1_0251 or bck:BCO26_2186.
- ATP + H+ + dAMP ⇌ ADP + dADP in the cytosol. Atp:Damp Phosphotransferase (EC 2.7.4.11, 2.7.4.3), encoded by aji:C0Z10_03180 or adc:FOC79_03405.
- dADP + ATP ⇌ dATP + ADP in the cytosol. Dadp Phosphotransferase (EC 2.7.4.6), encoded by seu:SEQ_1118.
- Phosphoenolpyruvate + H+ + dADP ⇌ Pyruvate + dATP in the cytosol. dATP:pyruvate 2-O-phosphotransferase (EC 2.7.1.40), encoded by abae:CL176_07520.
- GDP + Phosphoenolpyruvate + H+ ⇌ Pyruvate + GTP in the cytosol. GTP:pyruvate 2-O-phosphotransferase (EC 2.7.1.40), encoded by abae:CL176_07520.
- Phosphoenolpyruvate + H+ + dGDP ⇌ Pyruvate + dGTP in the cytosol. dATP:pyruvate O2-phosphotransferase (EC 2.7.1.40), encoded by abae:CL176_07520.
- dGTP + H2O ⇌ Triphosphate + Deoxyguanosine + H+ in the cytosol. dGTP triphosphohydrolase (EC 3.1.5.1), encoded by psab:PSAB_04885.
- ATP + dGDP ⇌ ADP + dGTP in the cytosol. Dgdp Phosphotransferase (EC 2.7.4.6), encoded by seu:SEQ_1118.
- H2O + dGTP → PPi + 2 H+ + dGMP in the cytosol. 2'-Deoxyguanosine 5'-triphosphate diphosphohydrolase (EC 3.6.1.-, 3.6.1.19), encoded by ntr:B0W44_04475 or adc:FOC79_00935.
- dGMP + ATP + H+ ⇌ dGDP + ADP in the cytosol. Dgmp Phosphotransferase (EC 2.7.4.12, 2.7.4.8), encoded by adc:FOC79_00385.
- GDP + trdrd ⇌ H2O + dGDP + trdox in the cytosol. 2'-Deoxyguanosine 5'-diphosphate:oxidized-thioredoxin (EC 1.17.4.1), encoded by brk:CWS35_13430 or auh:AWM75_03650 or jpo:G7058_09485 or auh:AWM75_03655.
- ADP + trdrd ⇌ H2O + dADP + trdox in the cytosol. 2'-Deoxyadenosine 5'-diphosphate:oxidized-thioredoxin (EC 1.17.4.1), encoded by brk:CWS35_13430 or auh:AWM75_03650 or jpo:G7058_09485 or auh:AWM75_03655.
- H2O + dGMP → Phosphate + Deoxyguanosine in the cytosol. 2'-Deoxyguanosine 5'-monophosphate phosphohydrolase (EC 3.1.3.5), encoded by pdh:B9T62_01610 or acel:acsn021_11280 or bana:BARAN1_0251 or bck:BCO26_2186.
- H2O + Adenosine ⇌ Adenine + beta-D-Ribofuranose in the cytosol. N-Ribosyladenine Ribohydrolase (EC 3.2.2.1, 3.2.2.7), encoded by vpn:A21D_02540.
- PRPP + Adenine → PPi + AMP + H+ in the cytosol. ADENPRIBOSYLTRAN-RXN (EC 2.4.2.7, 2.4.2.8), encoded by syf:Synpcc7942_2454 or abae:CL176_11310 or abae:CL176_07810.
- H2O + Inosine ⇌ HYXN + beta-D-Ribofuranose in the cytosol. Inosinase (EC 3.2.2.1, 3.2.2.2), encoded by vpn:A21D_02540.
- HYXN + Ribose 1-phosphate → Inosine + Phosphate in the cytosol. Inosine:Phosphate Alpha-D-Ribosyltransferase (EC 2.4.2.1, 2.4.2.15), encoded by adc:FOC79_00665 or adc:FOC79_09255.
- H2O + IMP ⇌ Phosphate + Inosine in the cytosol. 5'-AMP nucleotidase (EC 3.1.3.5, 3.1.3.99), encoded by pdh:B9T62_01610 or acel:acsn021_11280 or bana:BARAN1_0251 or bck:BCO26_2186.
- H2O + H+ + Adenosine ⇌ NH3 + Inosine in the cytosol. Adenosine Deaminase (EC 3.5.4.4), encoded by haz:A9404_00910.
- HYXN + deoxyribose-1-phosphate → Deoxyinosine + Phosphate in the cytosol. Deoxyinosine:orthophosphate ribosyltransferase (EC 2.4.2.1, 2.4.2.4), encoded by adc:FOC79_00665 or adc:FOC79_09255.
- PRPP + HYXN → PPi + H+ + IMP in the cytosol. Hypoxanthine Phosphoribosyltransferase (EC 2.4.2.8), encoded by abae:CL176_11310.
- H2O + NAD + IMP ⇌ XMP + NADH + H+ in the cytosol. IMP dehydrogenase (EC 1.1.1.205), encoded by abae:CL176_00125 or mig:Metig_1011 or thq:T2812B_07405 or nmr:Nmar_1569 or lsp:Bsph_0017.
- H2O + XMP → Phosphate + Xanthosine in the cytosol. Xanthosine 5'-Phosphate Phosphohydrolase (EC 3.1.3.5), encoded by pdh:B9T62_01610 or acel:acsn021_11280 or bana:BARAN1_0251 or bck:BCO26_2186.
- H2O + Xanthosine ⇌ D-Ribose + XAN in the cytosol. RXN0-363 (EC 3.2.2.1, 3.2.2.8), encoded by vpn:A21D_02540.
- XAN + Ribose 1-phosphate → Xanthosine + Phosphate in the cytosol. Xanthosine:Orthophosphate Ribosyltransferase (EC 2.4.2.-, 2.4.2.1), encoded by adc:FOC79_00665 or adc:FOC79_09255.
- PRPP + XAN → PPi + H+ + XMP in the cytosol. Xmp:Pyrophosphate Phosphoribosyltransferase (EC 2.4.2.22, 2.4.2.8), encoded by lpse:FGL85_02140 or aur:HMPREF9243_0641 or abae:CL176_11310.
- ATP + NH3 + XMP → PPi + AMP + 3 H+ + GMP in the cytosol. Gmp Synthetase (EC 6.3.4.1, 6.3.5.2), encoded by phar:NCTC13077_01296 or abae:CL176_10705.
- NADPH + GMP + 2 H+ → NADP + NH3 + IMP in the cytosol. Inosine-5'-Phosphate:Nadp+ Oxidoreductase (Aminating) (EC 1.6.6.8, 1.7.1.7), encoded by bto:WQG_17860.
- ATP + H+ + GMP ⇌ GDP + ADP in the cytosol. Guanylate Kinase (EC 2.7.4.8), encoded by adc:FOC79_00385.
- H2O + GMP ⇌ Phosphate + Guanosine in the cytosol. 5'-AMP nucleotidase (EC 3.1.3.5), encoded by pdh:B9T62_01610 or acel:acsn021_11280 or bana:BARAN1_0251 or bck:BCO26_2186.
- H2O + Guanosine ⇌ Guanine + beta-D-Ribofuranose in the cytosol. Guanosine ribohydrolase (EC 3.2.2.1), encoded by vpn:A21D_02540.
- Guanine + deoxyribose-1-phosphate → Deoxyguanosine + Phosphate in the cytosol. Deoxyguanosine:orthophosphate ribosyltransferase (EC 2.4.2.1, 2.4.2.4), encoded by adc:FOC79_00665 or adc:FOC79_09255.
- Guanine + Ribose 1-phosphate → Guanosine + Phosphate in the cytosol. Purine Nucleoside Phosphorylase (EC 2.4.2.1, 2.4.2.15), encoded by adc:FOC79_00665 or adc:FOC79_09255.
- PRPP + Guanine → PPi + H+ + GMP in the cytosol. Diphosphate 5-Phospho-Alpha-D-Ribosyltransferase (EC 2.4.2.22, 2.4.2.7, 2.4.2.8), encoded by lpse:FGL85_02140 or syf:Synpcc7942_2454 or aur:HMPREF9243_0641 or abae:CL176_11310 or abae:CL176_07810.
- H2O + ATP + L-Glutamine + XMP → PPi + AMP + L-Glutamate + 3 H+ + GMP in the cytosol. GMP synthase (EC 6.3.5.2), encoded by phar:NCTC13077_01296 or abae:CL176_10705.
- IDP + ATP ⇌ ITP + ADP in the cytosol. ATP:IDP phosphotransferase (EC 2.7.4.6), encoded by seu:SEQ_1118.
- H2O + ITP → PPi + 2 H+ + IMP in the cytosol. Inosine 5'-triphosphate pyrophosphohydrolase (EC 3.6.1.-, 3.6.1.19, 3.6.1.8), encoded by ntr:B0W44_04475 or adc:FOC79_00935.
- →. ATP:ADP phosphatransferase, encoded by seu:SEQ_1118. Closed in the default model.
- ATP + GDP ⇌ ADP + GTP in the cytosol. Gdp Phosphotransferase (EC 2.7.4.6), encoded by seu:SEQ_1118.
- dIDP + ATP ⇌ dITP + ADP in the cytosol. Atp:Didp Phosphotransferase (EC 2.7.4.6), encoded by seu:SEQ_1118.
- H2O + dITP → dIMP + PPi + 2 H+ in the cytosol. 2'-Deoxyinosine-5'-triphosphate pyrophosphohydrolase (EC 3.6.1.-, 3.6.1.19), encoded by ntr:B0W44_04475 or adc:FOC79_00935.
- APS + ATP → AppppA + Sulfate + H+ in the cytosol. APS:ATP adenylyltransferase (EC 2.7.7.53), encoded by mmal:CKJ54_13250 or ocn:CUC15_19120.
- H2O + AppppA ⇌ 2 ADP in the cytosol. Bis(5'-Nucleosyl)-Tetraphosphatase (Symmetrical) (EC 3.6.1.41), encoded by oih:OB1223.
- H2O + AppppA ⇌ ATP + AMP + H+ in the cytosol. P1,P4-Bis(5'-Adenosyl)-Tetraphosphate Adenylohydrolase (EC 3.6.1.17, 3.6.1.61), encoded by caw:Q783_09290.
- ATP + ADP → Phosphate + H+ + AppppA in the cytosol. ADP:ATP adenylyltransferase (EC 2.7.7.53), encoded by mmal:CKJ54_13250 or ocn:CUC15_19120.
- H2O + AMP → Phosphate + Adenosine in the cytosol. 5'-Nucleotidase (EC 3.1.3.5), encoded by pdh:B9T62_01610 or acel:acsn021_11280 or bana:BARAN1_0251 or bck:BCO26_2186.
- PPi + APS → ATP + Sulfate in the cytosol. Sulfate Adenylyltransferase (EC 2.7.7.4), encoded by ali:AZOLI_0769 or pmob:HG718_01310 or gdj:Gdia_3126 or rpd:RPD_1153 or ctyk:CTK_C12920 or sbj:CF168_16470.
- ATP + APS ⇌ 3-phosphoadenylylsulfate + ADP + H+ in the cytosol. Adenylylsulfate Kinase (EC 2.7.1.25), encoded by ali:AZOLI_0769 or pmob:HG718_01310 or gdj:Gdia_3126 or rpd:RPD_1153 or ctyk:CTK_C12920.
- ADPribose + H2O → AMP + 2 H+ + ribose-5-phosphate in the cytosol. Adp-Ribose Pyrophosphatase (EC 3.6.1.-, 3.6.1.13, 3.6.1.21), encoded by tpi:TREPR_0601 or abae:CL176_08095.
- 5'-Phosphoribosylformylglycinamidine + ATP ⇌ AIR + ADP + Phosphate + H+ in the cytosol. Phosphoribosylformylglycinamidine Cyclo-Ligase (EC 6.3.3.1), encoded by bpro:PMF13cell1_05378 or ruk:A4V00_16220.
- ATP + H2CO3 + AIR → 5-phosphoribosyl-5-carboxyaminoimidazole + ADP + Phosphate + 2 H+ in the cytosol. 5-Amino-1-(5-Phospho-D-Ribosyl)Imidazole:Carbon-Dioxide Ligase (Adp-Forming) (EC 6.3.4.18), encoded by adc:FOC79_01705.
- ATP + AMP + H+ ⇌ 2 ADP in the cytosol. Adenylokinase (EC 2.7.4.3), encoded by aji:C0Z10_03180 or adc:FOC79_03405.
- ADP + 2 H+ + Carbamoylphosphate → ATP + CO2 + NH3 in the cytosol. ATP:carbamate phosphotransferase (EC 2.7.2.2), encoded by sang:SAIN_0556.
- H2O + GTP → PPi + 2 H+ + GMP in the cytosol. GTP diphosphohydrolase (diphosphate-forming) (EC 3.6.1.19, 3.6.1.8), encoded by ntr:B0W44_04475 or adc:FOC79_00935.
- 5-Amino-4-imidazolecarboxyamide + PRPP → AICAR + PPi + H+ in the cytosol. 1-(5'-Phosphoribosyl)-5-Amino-4-Imidazolecarboxamide:Pyrophosphate Phosphoribosyltransferase (EC 2.4.2.7), encoded by syf:Synpcc7942_2454 or abae:CL176_07810.
- 2',3'-Cyclic GMP + H2O ⇌ Gp + H+ in the cytosol. 2',3'-Cyclic GMP 3'-nucleotidohydrolase (EC 3.1.4.16), encoded by adc:FOC79_04910.
- H2O + Gp → Phosphate + Guanosine in the cytosol. 3'-nucleotidase (GMP) (EC 3.1.3.6), encoded by adc:FOC79_04910.
- 2',3'-Cyclic AMP + H2O ⇌ 3'-AMP + H+ in the cytosol. 2',3'-Cyclic AMP 3'-nucleotidohydrolase (EC 3.1.4.16), encoded by adc:FOC79_04910.
- H2O + 3'-AMP → Phosphate + Adenosine in the cytosol. 3'-Adenosine monophosphate phosphohydrolase (EC 3.1.3.6), encoded by adc:FOC79_04910.
- XppppX + H2O → H+ + XMP + XTP in the cytosol. P1,P4-Bis(5'-nucleosyl)-tetraphosphate nucleotidohydrolase (EC 3.6.1.17), encoded by caw:Q783_09290.
- XTP + H2O → PPi + 2 H+ + XMP in the cytosol. XTP pyrophosphohydrolase (EC 3.6.1.-, 3.6.1.19, 3.6.1.66), encoded by ntr:B0W44_04475 or adc:FOC79_00935.
- GppppG + H2O → GTP + H+ + GMP in the cytosol. Bis(5'-Nucleosyl)-Tetraphosphatase (Asymmetrical) (EC 3.6.1.17), encoded by caw:Q783_09290.

Genes: adc:FOC79_00665, adc:FOC79_09255, bto:WQG_17860, aba:Acid345_2395, lfs:HFV01_24045, bof:FQV39_14950, ter:Tery_3412, mtun:MTUNDRAET4_3141, hyj:FHG12_00120, psab:PSAB_04885, adc:FOC79_00385, adc:FOC79_02520, lfm:LF20184_10885, adc:FOC79_00545, aasc:A4S02_07745, caw:Q783_11920, cbv:U729_1694, bfx:BC359_08535, stf:Ssal_02073, apr:Apre_0561, echi:FKX85_07200, efs:EFS1_0239, saf:SULAZ_1426, mann:GM695_05425, seu:SEQ_1118, abae:CL176_00125, mig:Metig_1011, thq:T2812B_07405, nmr:Nmar_1569, lsp:Bsph_0017, brk:CWS35_13430, auh:AWM75_03650, jpo:G7058_09485, auh:AWM75_03655, mmal:CKJ54_13250, ocn:CUC15_19120, pdh:B9T62_01610, acel:acsn021_11280, bana:BARAN1_0251, bck:BCO26_2186, ali:AZOLI_0769, pmob:HG718_01310, gdj:Gdia_3126, rpd:RPD_1153, ctyk:CTK_C12920, sbj:CF168_16470, haz:A9404_00910, lpse:FGL85_02140, aur:HMPREF9243_0641, abae:CL176_11310, syf:Synpcc7942_2454, abae:CL176_07810, tpi:TREPR_0601, abae:CL176_08095, phar:NCTC13077_01296, abae:CL176_10705, bpro:PMF13cell1_05378, ruk:A4V00_16220, aji:C0Z10_03180, adc:FOC79_03405, abae:CL176_00450, blep:AL038_07120, efu:HMPREF0351_13003, pfib:PI93_016230, abae:CL176_10840, tid:Thein_0147, vpn:A21D_02540, sang:SAIN_0556, ntr:B0W44_04475, adc:FOC79_00935, adc:FOC79_01705, abae:CL176_07520, adc:FOC79_04910, law:LACWKB8_1816, lcr:LCRIS_01990, oih:OB1223, caw:Q783_09290